NAD metabolism in Campylobacter coli 132 6
Subsystem of AGORA2 Campylobacter coli 132 6, a genome-scale metabolic model of Campylobacter coli 132 6, version 2.01. It holds 11 reactions and 10 genes.

1. NAD Kinase, EC 2.7.1.23
   ATP + NAD+ → ADP + H+ + NADP+  (cytosol)
   Genes: CCO5_RS02415

2. NAD kinase (dTTP), EC 2.7.1.23
   dTTP + NAD+ → dTDP + H+ + NADP+  (cytosol)
   Genes: CCO5_RS02415

3. nicotinamide-nucleotide adenylyltransferase, EC 2.7.7.1, 2.7.7.18
   ATP + H+ + NMN → NAD+ + Diphosphate  (cytosol)
   Genes: CCO5_RS07540

4. NMN phosphatase, EC 3.1.3.2
   ADP + H+ + NMN → ATP + N-Ribosylnicotinamide  (cytosol)
   Genes: CCO5_RS05300

5. Purine-Nucleoside Phosphorylase, EC 2.4.2.-, 2.4.2.1
   phosphate + N-Ribosylnicotinamide ⇌ H+ + Nicotinamide + alpha-D-Ribose 1-phosphate  (cytosol)
   Genes: FOC43_RS07225

6. nicotinamidase, EC 3.5.1.19
   H2O + Nicotinamide → Nicotinate + Ammonium  (cytosol)
   Genes: CCO5_RS03475

7. NAPRTase, EC 2.4.2.11
   H+ + Nicotinate + 5-Phospho-alpha-D-ribose 1-diphosphate → Nicotinate D-ribonucleotide + Diphosphate  (cytosol)
   Genes: FOC43_RS06360 or CCO5_RS01720 or FOC43_RS00735

8. Nicotinate-Nucleotide Adenylyltransferase, EC 2.7.7.1, 2.7.7.18
   ATP + H+ + Nicotinate D-ribonucleotide → Deamino-NAD+ + Diphosphate  (cytosol)
   Genes: 887282.3.91_4.peg

9. NAD Synthase (Glutamine-Hydrolysing), EC 6.3.5.1
   ATP + Deamino-NAD+ + L-glutamine + H2O → AMP + L-glutamate + H+ + NAD+ + Diphosphate  (cytosol)
   Genes: purS

10. Nicotinate-nucleotide dimethylbenzimidazole phosphoribosyltransferase, EC 2.4.2.21
   5,6-Dimethylbenzimidazole + Nicotinate D-ribonucleotide → N1-(5-Phospho-alpha-D-ribosyl)-5,6-dimethylbenzimidazole + H+ + Nicotinate  (cytosol)

11. nucleotide phosphatase, EC 2.4.2.1
   H+ + Nicotinate + alpha-D-Ribose 1-phosphate ⇌ Nicotinate D-ribonucleoside + phosphate  (cytosol)
   Genes: FOC43_RS07225

Genes: CCO5_RS02415, purS, FOC43_RS06360, CCO5_RS01720, FOC43_RS00735, CCO5_RS07540, CCO5_RS05300, CCO5_RS03475, 887282.3.91_4.peg, FOC43_RS07225